Pathway: Sulfur cycle - Prosthecochloris sp. HL-130-GSB
KEGG pathway prs01320
Organism: Prosthecochloris sp. HL-130-GSB (Prokaryotes > Bacteria > Chlorobiota > Prosthecochloris)
Genes are placed on KEGG's reference pathway by orthology. The organism may not use every step.
Class: Pathway map

Reactions:
- Sulfite => Protein-trisulfide. Protein-trisulfide + NAD+ + 3 H2O <=> Protein dithiol + Sulfite + NADH + H+ (R00861, EC 1.8.1.22). Catalysed by dissimilatory sulfite reductase alpha subunit: B9H02_00140; dissimilatory sulfite reductase flavoprotein subunit: B9H02_00150.
- Protein-trisulfide => Hydrogen sulfide. Hydrogen sulfide + Protein dithiol + 2 p-Benzoquinone <=> Protein-trisulfide + 2 Hydroquinone (R13227, EC 1.8.5.10). Catalysed by [DsrC]-trisulfide reductase subunit M: B9H02_00180; [DsrC]-trisulfide reductase subunit K: B9H02_00185; [DsrC]-trisulfide reductase subunit J: B9H02_00190; [DsrC]-trisulfide reductase subunit O: B9H02_00195; [DsrC]-trisulfide reductase subunit P: B9H02_00200.
- Thiosulfate => Sulfate. Thiosulfate + 5 H2O + 8 Ferricytochrome c <=> 2 Sulfate + 8 Ferrocytochrome c + 10 H+ (R10151). Catalysed by sulfur-oxidizing protein SoxY: B9H02_00040; sulfur-oxidizing protein SoxZ: B9H02_00045.
- Hydrogen sulfide => Sulfur. Hydrogen sulfide + 2 Ferricytochrome c <=> Sulfur + 2 Ferrocytochrome c + 2 H+ (R09499, EC 1.8.2.3). Catalysed by sulfide dehydrogenase [flavocytochrome c] flavoprotein chain: B9H02_00055; cytochrome subunit of sulfide dehydrogenase: B9H02_00050.

Other genes on the map:
- B9H02_05690: DoxX family protein [K16937; EC 1.8.5.2]

Modules complete in this genome:
- Sulfide oxidation, sulfide => sulfur (M00985)
